Sucrose Biosynthesis in an organism or community that the file does not name
Subsystem of model_rs_dm (Subasree514/Flux_Simulations), a genome-scale metabolic model of an organism or community that the file does not name. It holds 5 reactions.

1. GLUC1PURIDYLTRANS-RXN:UTP--glucose-1-phosphate uridylyltransferase, EC 2.7.7.9
   GLC-1-P + H+ + UTP ⇌ PPi + UDP_GLUCOSE  (cytoplasm)

2. SUCROSE-PHOSPHATE-SYNTHASE-RXN:Sucrose-phosphate synthase, EC 2.4.1.14
   FRUCTOSE-6P + UDP_GLUCOSE → H+ + SUCROSE-6P + UDP  (cytoplasm)

3. SUCROSE-PHOSPHATASE-RXN:Sucrose-phosphatase, EC 3.1.3.24
   SUCROSE-6P + H2O → Pi + Sucrose  (cytoplasm)

4. PHOSPHOGLUCMUT-RXN:|Phosphoglucomutase|, EC 5.4.2.2
   GLC-1-P ⇌ GLC-6-P  (cytoplasm)

5. PHOSPHOGLUCMUT-RXN:|Phosphoglucomutase|, EC 5.4.2.2
   GLC-1-P ⇌ GLC-6-P  (plastid)